MetaCyc:CMP phosphorylation in an organism or community that the file does not name
Subsystem of Model Exported from COBRA Toolbox (emilpaulitz/PCM), a genome-scale metabolic model of an organism or community that the file does not name. It holds 3 reactions and 1 gene.

reaction | equation | compartment | EC | gene rule | PMID
R00512: ATP:CMP phosphotransferase | Adenosine 5-triphosphate + Cytidine 5-monophosphate => Adenosine 5-diphosphate + CDP | chloroplast | - | - | -
R00512_REV: ATP:CMP phosphotransferase (reversible) | Adenosine 5-diphosphate + CDP => Adenosine 5-triphosphate + Cytidine 5-monophosphate | chloroplast | - | - | -
R00570: ATP:CDP phosphotransferase | Adenosine 5-triphosphate + CDP => Adenosine 5-diphosphate + Cytidine triphosphate | chloroplast | 2.7.4.6 | ATAre_6_5G61300 | -